Arnold2014_M_Cntl (HAHerrmann/FluxSamplingCol0Fum2): Shikimate pathway
Organism: Arabidopsis thaliana
7 reactions and 10 genes.

1. DAHP synthase (DAHPS_h), EC 2.5.1.54
   H2O, water + Phosphoenolpyruvate + Erythrose 4-phosphate → Orthophosphate + 3-Deoxy-D-arabino-heptulosonate-7-phosphate  (chloroplast)
   Genes: AT1G22410 or DHS1 or DHS2

2. DHQ synthase (DHQS_h), EC 4.2.3.4
   3-Deoxy-D-arabino-heptulosonate-7-phosphate → Orthophosphate + 3-Dehydroquinate  (chloroplast)
   Genes: AT5G66120

3. DHQ dehydratase (DHQDH_h), EC 4.2.1.10
   3-Dehydroquinate → 3-Dehydroshikimate + H2O, water  (chloroplast)
   Genes: MEE32

4. SA dehydrogenase (SADH_h), EC 1.1.1.25
   H+, proton + 3-Dehydroshikimate + NADPH → NADP+ + Shikimate  (chloroplast)
   Genes: MEE32

5. SA kinase (SAK_h), EC 2.7.1.71
   Shikimate + ATP → H+, proton + Shikimate 3-phosphate + ADP  (chloroplast)
   Genes: SK1 or SK2

6. EPSP synthase (EPSPS_h), EC 2.5.1.19
   Phosphoenolpyruvate + Shikimate 3-phosphate → Orthophosphate + 5-Enolpyruvyl-shikimate-3-phosphate  (chloroplast)
   Genes: AT2G45300 or AT1G48860

7. CHR synthase (CHRS_h), EC 4.2.3.5
   5-Enolpyruvyl-shikimate-3-phosphate → Orthophosphate + Chorismate  (chloroplast)
   Genes: EMB1144

Genes: AT1G22410, DHS1, DHS2, AT5G66120, MEE32, SK1, SK2, AT2G45300, AT1G48860, EMB1144